Transport, extracellular in an organism or community that the file does not name
Subsystem of SRR9205555.asm1 (Gibbons-Lab/2021_microbiome_course_data), a genome-scale metabolic model of an organism or community that the file does not name. It holds 40 reactions and 30 genes.
The model file names no subsystems; reactions are grouped by the subsystem or pathway that their identifiers have in BiGG, VMH, KEGG or MetaCyc, so a group may be only a fragment of its pathway.

- L Arabinitol [extracellular space] <=> L Arabinitol [cytosol]. L arabinitol transport via passive diffusion, no gene assigned. MetaNetX MNXR95190.
- Acetaldehyde [extracellular space] <=> Acetaldehyde [cytosol]. Acetaldehyde reversible transport, spontaneous (no gene). MetaNetX MNXR95212.
- L-Alanine [extracellular space] + H+ [extracellular space] => L-Alanine [cytosol] + H+ [cytosol]. L alanine reversible transport via proton symport, encoded by k141_160_67. Rhea 29443, 29444; MetaNetX MNXR95704.
- L-Alanine [extracellular space] + Sodium [extracellular space] => L-Alanine [cytosol] + Sodium [cytosol]. Alanine-Sodium symporter, encoded by k141_160_67 or k141_413_290. Rhea 29283, 29284; MetaNetX MNXR95692.
- L-Asparagine [extracellular space] + Sodium [extracellular space] => L-Asparagine [cytosol] + Sodium [cytosol]. L-asparagine transport in via sodium symport, encoded by k141_413_290. MetaNetX MNXR96057.
- Benzoate [extracellular space] <=> Benzoate [cytosol]. Benzoate transport (diffusion), spontaneous (no gene). Rhea 32811, 32812; MetaNetX MNXR96370.
- ATP [cytosol] + 2 Calcium [cytosol] + H2O [cytosol] => ADP [cytosol] + 2 Calcium [extracellular space] + H+ [extracellular space] + Phosphate [cytosol]. CAATPS, encoded by k141_494_91. MetaNetX MNXR96438.
- CO2 [extracellular space] <=> CO2 [cytosol]. CO2 transporter via diffusion, spontaneous (no gene). MetaNetX MNXR96810.
- ATP [cytosol] + Deoxyribose [extracellular space] + H2O [cytosol] => ADP [cytosol] + Deoxyribose [cytosol] + H+ [cytosol] + Phosphate [cytosol]. Deoxyribose transport via ABC system, encoded by k141_413_69. MetaNetX MNXR97782.
- H+ [extracellular space] + D-Lactate [extracellular space] => H+ [cytosol] + D-Lactate [cytosol]. D lactate transport via proton symport, encoded by k141_288_108. MetaNetX MNXR97838.
- Fe2+ [extracellular space] => Fe2+ [cytosol]. Iron  II  transport, encoded by k141_160_62 or k141_220_20 or k141_413_78 or k141_618_148. Rhea 28486, 28487; MetaNetX MNXR99505.
- Glycolaldehyde [extracellular space] <=> Glycolaldehyde [cytosol]. Glycoaldehydye reversible transport, no gene assigned. MetaNetX MNXR100061.
- D-Glucose [extracellular space] + H+ [extracellular space] => D-Glucose [cytosol] + H+ [cytosol]. D-glucose transport in via proton symport, encoded by k141_28_19 or k141_413_236. MetaNetX MNXR100238.
- D-Glyceraldehyde [extracellular space] <=> D-Glyceraldehyde [cytosol]. Glyceraldehyde facilitated diffusion, encoded by k141_220_58. MetaNetX MNXR100311.
- Glycolate [extracellular space] <=> Glycolate [cytosol]. Glycolate transport via diffusion, no gene assigned. Rhea 29447, 29448; MetaNetX MNXR100333.
- Glycolate [extracellular space] + H+ [extracellular space] => Glycolate [cytosol] + H+ [cytosol]. Glycolate transport via proton symport, reversible, encoded by k141_288_108. Rhea 29411, 29412; MetaNetX MNXR100334.
- Glycerol [cytosol] <=> Glycerol [extracellular space]. Glycerol transport via channel, encoded by k141_220_58. Rhea 29675, 29676; MetaNetX MNXR100343.
- Glycine [extracellular space] + H+ [extracellular space] => Glycine [cytosol] + H+ [cytosol]. Glycine reversible transport via proton symport, encoded by k141_160_67. Rhea 28899, 28900; MetaNetX MNXR100368.
- Glycine [extracellular space] + Sodium [extracellular space] => Glycine [cytosol] + Sodium [cytosol]. Glycine transport via sodium symport, encoded by k141_413_290. MetaNetX MNXR100351.
- Guanine [extracellular space] <=> Guanine [cytosol]. Guanine transport, encoded by k141_485_80. MetaNetX MNXR100465.
- H2O [extracellular space] <=> H2O [cytosol]. H2O transport via diffusion, encoded by k141_220_58 or k141_28_19 or k141_541_256 (can also be spontaneous). Rhea 29667, 29668; MetaNetX MNXR98641.
- H+ [extracellular space] + Potassium [extracellular space] => H+ [cytosol] + Potassium [cytosol]. Potassium reversible transport  via proton symport, encoded by k141_327_16 or (k141_284_131 and k141_327_16). Rhea 28490, 28491; MetaNetX MNXR100951.
- H+ [extracellular space] + L-Lactate [extracellular space] => H+ [cytosol] + L-Lactate [cytosol]. L lactate reversible transport via proton symport, encoded by k141_288_108. Rhea 29415, 29416; MetaNetX MNXR101277.
- H+ [extracellular space] + D-Mannose [extracellular space] => H+ [cytosol] + D-Mannose [cytosol]. D mannose transport in via proton symport, encoded by k141_28_99. MetaNetX MNXR101403.
- Sodium [extracellular space] => Sodium [cytosol]. Sodium transport (uniport), encoded by k141_28_19 or k141_28_8. Rhea 34963, 34964; MetaNetX MNXR101804.
- H+ [extracellular space] + Sodium [cytosol] => H+ [cytosol] + Sodium [extracellular space]. Sodium proton antiporter  HNA is 11, encoded by k141_327_98 or k141_465_87 or k141_77_142. Rhea 29419, 29420; MetaNetX MNXR101803.
- Ammonium [extracellular space] <=> Ammonium [cytosol]. Ammonia reversible transport, encoded by k141_284_124. Rhea 28747, 28748; MetaNetX MNXR101950.
- Nitric oxide [extracellular space] <=> Nitric oxide [cytosol]. NO transport (diffusion), no gene assigned. MetaNetX MNXR101998.
- Octadecenoate (n-C18:1) [extracellular space] <=> Octadecenoate (n-C18:1) [cytosol]. Octadecenoate  n C181  transport in via uniport, no gene assigned. Rhea 33655, 33656; MetaNetX MNXR99110.
- Protoheme [extracellular space] <=> Protoheme [cytosol]. Heme transport, no gene assigned. MetaNetX MNXR102625.
- H+ [extracellular space] + Phosphate [extracellular space] => H+ [cytosol] + Phosphate [cytosol]. Phosphate reversible transport via symport, encoded by k141_327_46 or k141_425_106. Rhea 29939, 29940; MetaNetX MNXR102872.
- H+ [extracellular space] + L-Proline [extracellular space] => H+ [cytosol] + L-Proline [cytosol]. L proline reversible transport via proton symport, encoded by k141_136_8. Rhea 28963, 28964; MetaNetX MNXR103211.
- Sodium [extracellular space] + L-Proline [extracellular space] => Sodium [cytosol] + L-Proline [cytosol]. Na+/Proline-L symporter, encoded by k141_28_8. Rhea 28967, 28968; MetaNetX MNXR103197.
- Ornithine [cytosol] + Putrescine [extracellular space] <=> Ornithine [extracellular space] + Putrescine [cytosol]. Putrescine/ornithine antiporter, no gene assigned. Rhea 28827, 28828; MetaNetX MNXR103336.
- H+ [extracellular space] + Spermidine [cytosol] => H+ [cytosol] + Spermidine [extracellular space]. Spermidine transport in via proton antiport, no gene assigned. Rhea 28735, 28736; MetaNetX MNXR104497.
- H+ [extracellular space] + Succinate [extracellular space] => H+ [cytosol] + Succinate [cytosol]. Succinate transport via proton symport, encoded by k141_480_161. MetaNetX MNXR104622.
- Thymine [extracellular space] <=> Thymine [cytosol]. Thymine reversible transport via facilated diffusion, encoded by k141_485_80. MetaNetX MNXR104853.
- Uracil [extracellular space] <=> Uracil [cytosol]. Uracil transport via facilated diffusion, encoded by k141_485_80 or k141_502_87. Rhea 27318, 27319; MetaNetX MNXR105147.
- Urea [extracellular space] <=> Urea [cytosol]. Urea transport via facilitate diffusion, encoded by k141_220_58 or k141_28_19 or k141_28_8 or k141_317_51. Rhea 32799, 32800; MetaNetX MNXR105156.
- D-Xylose [extracellular space] <=> D-Xylose [cytosol]. D xylose reversible transport, encoded by k141_494_244 or k141_536_145. MetaNetX MNXR105270.

Genes: k141_160_67, k141_413_290, k141_494_91, k141_413_69, k141_288_108, k141_160_62, k141_220_20, k141_413_78, k141_618_148, k141_28_19, k141_413_236, k141_220_58, k141_485_80, k141_541_256, k141_327_16, k141_284_131, k141_28_99, k141_28_8, k141_327_98, k141_465_87, k141_77_142, k141_284_124, k141_327_46, k141_425_106, k141_136_8, k141_480_161, k141_502_87, k141_317_51, k141_494_244, k141_536_145